A KEGG organism pathway
Organism: Pseudomonas chlororaphis subsp. aurantiaca (Prokaryotes > Bacteria > other Gammaproteobacteria > Pseudomonas)
The steps and any description are KEGG's general ones. This genome's genes are matched to them by orthology.

Reaction sequence 1
(1) ADP => dADP. dADP + Thioredoxin disulfide + H2O <=> Thioredoxin + ADP (R02017, EC 1.17.4.1). Catalysed by ribonucleoside-diphosphate reductase alpha chain: JM49_08490; ribonucleoside-diphosphate reductase beta chain: JM49_08230.
(2) dADP <=> dATP. ATP + dADP <=> ADP + dATP (R01137, EC 2.7.4.6). Catalysed by nucleoside-diphosphate kinase: JM49_06470.
(3) New starting compound: GDP => dGDP. dGDP + Thioredoxin disulfide + H2O <=> GDP + Thioredoxin (R02019, EC 1.17.4.1). Catalysed by ribonucleoside-diphosphate reductase alpha chain: JM49_08490; ribonucleoside-diphosphate reductase beta chain: JM49_08230.
(4) dGDP <=> dGTP. ATP + dGDP <=> ADP + dGTP (R01857, EC 2.7.4.6). Catalysed by nucleoside-diphosphate kinase: JM49_06470.
(5) New starting compound: CDP => dCDP. dCDP + Thioredoxin disulfide + H2O <=> Thioredoxin + CDP (R02024, EC 1.17.4.1). Catalysed by ribonucleoside-diphosphate reductase alpha chain: JM49_08490; ribonucleoside-diphosphate reductase beta chain: JM49_08230.
(6) dCDP <=> dCTP. ATP + dCDP <=> ADP + dCTP (R02326, EC 2.7.4.6). Catalysed by nucleoside-diphosphate kinase: JM49_06470.
(7) New starting compound: UDP <=> dUDP. dUDP + Thioredoxin disulfide + H2O <=> Thioredoxin + UDP (R02018, EC 1.17.4.1). Catalysed by ribonucleoside-diphosphate reductase alpha chain: JM49_08490; ribonucleoside-diphosphate reductase beta chain: JM49_08230.
(8) dUDP <=> dUTP. ATP + dUDP <=> ADP + dUTP (R02331, EC 2.7.4.6). Catalysed by nucleoside-diphosphate kinase: JM49_06470.

Reaction sequence 2
(1) UDP <=> dUDP. Reaction R02018 (JM49_08490, JM49_08230), as in step 7 of reaction sequence 1.
(2) dUDP <=> dUTP. Reaction R02331 (JM49_06470), as in step 8 of reaction sequence 1.
(3) dUTP => dUMP. dUTP + H2O <=> dUMP + Diphosphate (R02100, EC 3.6.1.23). Catalysed by dUTP diphosphatase: JM49_01040.
(4) dUMP => dTMP. dUMP + 5,10-Methylenetetrahydrofolate <=> Dihydrofolate + dTMP (R02101, EC 2.1.1.45). Catalysed by thymidylate synthase: thyA (JM49_01880).
(5) dTMP => dTDP. ATP + dTMP <=> ADP + dTDP (R02094, EC 2.7.4.9). Catalysed by dTMP kinase: JM49_21270.
(6) dTDP <=> dTTP. ATP + dTDP <=> ADP + dTTP (R02093, EC 2.7.4.6). Catalysed by nucleoside-diphosphate kinase: JM49_06470.

Reaction sequence 3
(1) IMP => Xanthosine 5'-phosphate. IMP + NAD+ + H2O <=> Xanthosine 5'-phosphate + NADH + H+ (R01130, EC 1.1.1.205). Catalysed by IMP dehydrogenase: JM49_06565.
(2) Xanthosine 5'-phosphate => GMP. ATP + Xanthosine 5'-phosphate + Ammonia <=> AMP + Diphosphate + GMP (R01230, EC 6.3.5.2). Catalysed by GMP synthase (glutamine-hydrolysing): guaA (JM49_06570). Alternatively: ATP + Xanthosine 5'-phosphate + L-Glutamine + H2O <=> AMP + Diphosphate + GMP + L-Glutamate (R01231, EC 6.3.5.2). Catalysed by GMP synthase (glutamine-hydrolysing): guaA.
(3) GMP <=> GDP. ATP + GMP <=> ADP + GDP (R00332, EC 2.7.4.8). Catalysed by guanylate kinase: JM49_01000.
(4) GDP <=> GTP. ATP + GDP <=> ADP + GTP (R00330, EC 2.7.4.6). Catalysed by nucleoside-diphosphate kinase: JM49_06470.

Reaction sequence 4
(1) UMP <=> UDP. ATP + UMP <=> ADP + UDP (R00158, EC 2.7.4.22). Catalysed by uridylate kinase: JM49_24415.
(2) UDP <=> UTP. ATP + UDP <=> ADP + UTP (R00156, EC 2.7.4.6). Catalysed by nucleoside-diphosphate kinase: JM49_06470.
(3) UTP => CTP. ATP + UTP + Ammonia <=> ADP + Orthophosphate + CTP (R00571, EC 6.3.4.2). Catalysed by CTP synthase: pyrG (JM49_24335). Alternatively: ATP + UTP + L-Glutamine + H2O <=> ADP + Orthophosphate + CTP + L-Glutamate (R00573, EC 6.3.4.2). Catalysed by CTP synthase: pyrG.
(4) CTP <=> CDP. ATP + CDP <=> ADP + CTP (R00570, EC 2.7.4.6). Catalysed by nucleoside-diphosphate kinase: JM49_06470.

Reaction sequence 5 (genes listed for only part of it)
(1) AMP => IMP. Reaction R00181. No gene is listed for this step.
(2) IMP => Inosine. IMP + H2O <=> Inosine + Orthophosphate (R01126, EC 3.1.3.5, 3.1.3.-). Catalysed by 5'-nucleotidase: JM49_09595; 5'/3'-nucleotidase: JM49_24285; GMP/IMP 5'-nucleotidase: JM49_28940.
(3) From the substrate of step 1: AMP => Adenosine. AMP + H2O <=> Adenosine + Orthophosphate (R00183, EC 3.1.3.5). Catalysed by 5'-nucleotidase: JM49_09595; 5'/3'-nucleotidase: JM49_24285.
(4) Adenosine => Inosine. Adenosine + H2O <=> Inosine + Ammonia (R01560, EC 3.5.4.4). Catalysed by purine-nucleoside/S-methyl-5'-thioadenosine phosphorylase / adenosine deaminase: JM49_04775, JM49_05405.
(5) Inosine <=> Hypoxanthine. Inosine + Orthophosphate <=> Hypoxanthine + alpha-D-Ribose 1-phosphate (R01863, EC 2.4.2.1). Catalysed by purine-nucleoside/S-methyl-5'-thioadenosine phosphorylase / adenosine deaminase: JM49_04775, JM49_05405; purine/pyrimidine-nucleoside phosphorylase: JM49_09910.
(6) Hypoxanthine => Xanthine. Hypoxanthine + NAD+ + H2O <=> Xanthine + NADH + H+ (R01768, EC 1.17.1.4). Catalysed by xanthine dehydrogenase YagR molybdenum-binding subunit: JM49_17415; xanthine dehydrogenase YagS FAD-binding subunit: JM49_17420; xanthine dehydrogenase small subunit: JM49_20755; xanthine dehydrogenase large subunit: JM49_20760; xanthine dehydrogenase YagT iron-sulfur-binding subunit: JM49_17425.
(7) Xanthine => Urate. Xanthine + NAD+ + H2O <=> Urate + NADH + H+ (R02103, EC 1.17.1.4). Catalysed by xanthine dehydrogenase YagR molybdenum-binding subunit: JM49_17415; xanthine dehydrogenase YagS FAD-binding subunit: JM49_17420; xanthine dehydrogenase small subunit: JM49_20755; xanthine dehydrogenase large subunit: JM49_20760; xanthine dehydrogenase YagT iron-sulfur-binding subunit: JM49_17425.

Reaction sequence 6
(1) IMP => N6-(1,2-Dicarboxyethyl)-AMP. GTP + IMP + L-Aspartate <=> GDP + Orthophosphate + N6-(1,2-Dicarboxyethyl)-AMP (R01135, EC 6.3.4.4). Catalysed by adenylosuccinate synthase: JM49_27525.
(2) N6-(1,2-Dicarboxyethyl)-AMP => AMP. N6-(1,2-Dicarboxyethyl)-AMP <=> Fumarate + AMP (R01083, EC 4.3.2.2). Catalysed by adenylosuccinate lyase: JM49_11710.
(3) AMP <=> ADP. ATP + AMP <=> 2 ADP (R00127, EC 2.7.4.3). Catalysed by adenylate kinase: JM49_24575.
(4) ADP <=> ATP. ATP + NDP <=> ADP + Nucleoside triphosphate (R00331, EC 2.7.4.6). Catalysed by nucleoside-diphosphate kinase: JM49_06470.

Reaction sequence 7
(1) GMP => Guanosine. GMP + H2O <=> Guanosine + Orthophosphate (R01227, EC 3.1.3.5, 3.1.3.-). Catalysed by 5'-nucleotidase: JM49_09595; 5'/3'-nucleotidase: JM49_24285; GMP/IMP 5'-nucleotidase: JM49_28940.
(2) Guanosine <=> Guanine. Guanosine + Orthophosphate <=> Guanine + alpha-D-Ribose 1-phosphate (R02147, EC 2.4.2.1). Catalysed by purine-nucleoside/S-methyl-5'-thioadenosine phosphorylase / adenosine deaminase: JM49_04775, JM49_05405; purine/pyrimidine-nucleoside phosphorylase: JM49_09910.
(3) Guanine => Xanthine. Guanine + H2O <=> Xanthine + Ammonia (R01676, EC 3.5.4.3). Catalysed by guanine deaminase: JM49_20770, JM49_29315.
(4) Xanthine => Urate. Reaction R02103 (JM49_17415, JM49_17420, JM49_20755, JM49_20760, JM49_17425), as in step 7 of reaction sequence 5.

Further reactions
  AMP => Adenine. AMP + H2O <=> Adenine + D-Ribose 5-phosphate (R00182, EC 3.2.2.4). Catalysed by AMP nucleosidase: JM49_04220; pyrimidine/purine-5'-nucleotide nucleosidase: JM49_18755.
  Adenine <=> AMP. AMP + Diphosphate <=> Adenine + 5-Phospho-alpha-D-ribose 1-diphosphate (R00190, EC 2.4.2.7). Catalysed by adenine phosphoribosyltransferase: JM49_20665.
  Adenine => Hypoxanthine. Adenine + H2O <=> Hypoxanthine + Ammonia (R01244, EC 3.5.4.2). Catalysed by adenine deaminase: JM49_26805.
  Hypoxanthine => IMP. IMP + Diphosphate <=> Hypoxanthine + 5-Phospho-alpha-D-ribose 1-diphosphate (R01132, EC 2.4.2.8). Catalysed by hypoxanthine phosphoribosyltransferase: JM49_05650.
  dGTP => Deoxyguanosine. dGTP + H2O <=> Deoxyguanosine + Triphosphate (R01856, EC 3.1.5.1). Catalysed by dGTPase: JM49_09800.
  dGMP => Deoxyguanosine. dGMP + H2O <=> Deoxyguanosine + Orthophosphate (R01968, EC 3.1.3.5). Catalysed by 5'-nucleotidase: JM49_09595; 5'/3'-nucleotidase: JM49_24285.
  Guanine => GMP. GMP + Diphosphate <=> Guanine + 5-Phospho-alpha-D-ribose 1-diphosphate (R01229, EC 2.4.2.22, 2.4.2.8). Catalysed by hypoxanthine phosphoribosyltransferase: JM49_05650; xanthine phosphoribosyltransferase: JM49_01145.
  dGMP <=> dGDP. ATP + dGMP <=> ADP + dGDP (R02090, EC 2.7.4.8). Catalysed by guanylate kinase: JM49_01000.
  CMP => Cytosine. CMP + H2O <=> Cytosine + D-Ribose 5-phosphate (R00510, EC 3.2.2.10). Catalysed by pyrimidine/purine-5'-nucleotide nucleosidase: JM49_18755.
  Cytosine => Uracil. Cytosine + H2O <=> Uracil + Ammonia (R00974, EC 3.5.4.1). Catalysed by cytosine/creatinine deaminase: JM49_11055.
  Uracil => UMP. UMP + Diphosphate <=> Uracil + 5-Phospho-alpha-D-ribose 1-diphosphate (R00966, EC 2.4.2.9). Catalysed by uracil phosphoribosyltransferase: upp (JM49_05645); pyrimidine operon attenuation protein / uracil phosphoribosyltransferase: JM49_02170.
  UMP => Uridine. UMP + H2O <=> Uridine + Orthophosphate (R00963, EC 3.1.3.5). Catalysed by 5'-nucleotidase: JM49_09595; 5'/3'-nucleotidase: JM49_24285.
  UMP => Uracil. UMP + H2O <=> Uracil + D-Ribose 5-phosphate (R12955, EC 3.2.2.10). Catalysed by pyrimidine/purine-5'-nucleotide nucleosidase: JM49_18755.
  Uridine <=> Uracil. Uridine + Orthophosphate <=> Uracil + alpha-D-Ribose 1-phosphate (R01876, EC 2.4.2.2). Catalysed by purine/pyrimidine-nucleoside phosphorylase: JM49_09910.
  CMP => Cytidine. CMP + H2O <=> Cytidine + Orthophosphate (R00511, EC 3.1.3.5). Catalysed by 5'-nucleotidase: JM49_09595; 5'/3'-nucleotidase: JM49_24285.
  CMP <=> CDP. ATP + CMP <=> ADP + CDP (R00512, EC 2.7.4.25). Catalysed by CMP/dCMP kinase: JM49_09325.
  Cytidine <=> Cytosine. Cytidine + Orthophosphate <=> Cytosine + alpha-D-Ribose 1-phosphate (R02296, EC 2.4.2.2). Catalysed by purine/pyrimidine-nucleoside phosphorylase: JM49_09910.
  dUMP => dUDP. ATP + dUMP <=> ADP + dUDP (R02098, EC 2.7.4.9). Catalysed by dTMP kinase: JM49_21270.
  dUMP => Deoxyuridine. dUMP + H2O <=> Deoxyuridine + Orthophosphate (R02102, EC 3.1.3.5). Catalysed by 5'-nucleotidase: JM49_09595; 5'/3'-nucleotidase: JM49_24285.
  dCMP => Deoxycytidine. dCMP + H2O <=> Deoxycytidine + Orthophosphate (R01664, EC 3.1.3.5). Catalysed by 5'-nucleotidase: JM49_09595; 5'/3'-nucleotidase: JM49_24285.
  dCMP <=> dCDP. ATP + dCMP <=> ADP + dCDP (R01665, EC 2.7.4.25). Catalysed by CMP/dCMP kinase: JM49_09325.
  dCTP => dUTP. dCTP + H2O <=> dUTP + Ammonia (R02325, EC 3.5.4.13). Catalysed by dCTP deaminase: dcd (JM49_23895).
  dTMP => Thymidine. dTMP + H2O <=> Thymidine + Orthophosphate (R01569, EC 3.1.3.5). Catalysed by 5'-nucleotidase: JM49_09595; 5'/3'-nucleotidase: JM49_24285.
  dTMP => Thymine. dTMP + H2O <=> Thymine + 2-Deoxy-D-ribose 1-phosphate (R12956, EC 3.2.2.10). Catalysed by pyrimidine/purine-5'-nucleotide nucleosidase: JM49_18755.
  Thymidine <=> Thymine. Thymidine + Orthophosphate <=> Thymine + 2-Deoxy-D-ribose 1-phosphate (R01570, EC 2.4.2.2). Catalysed by purine/pyrimidine-nucleoside phosphorylase: JM49_09910.
  dTTP => dTMP. dTTP + H2O <=> dTMP + Diphosphate (R11323, EC 3.6.1.9, 3.6.1.-). Catalysed by nucleoside triphosphate diphosphatase: JM49_08630; nucleoside triphosphate pyrophosphatase: JM49_25785.
  Adenosine <=> Adenine. Adenosine + Orthophosphate <=> Adenine + alpha-D-Ribose 1-phosphate (R01561, EC 2.4.2.1). Catalysed by purine-nucleoside/S-methyl-5'-thioadenosine phosphorylase / adenosine deaminase: JM49_04775, JM49_05405; purine/pyrimidine-nucleoside phosphorylase: JM49_09910.
  Xanthine => Xanthosine 5'-phosphate. Xanthosine 5'-phosphate + Diphosphate <=> Xanthine + 5-Phospho-alpha-D-ribose 1-diphosphate (R02142, EC 2.4.2.22, 2.4.2.8). Catalysed by hypoxanthine phosphoribosyltransferase: JM49_05650; xanthine phosphoribosyltransferase: JM49_01145.
  Xanthosine 5'-phosphate => Xanthosine. Xanthosine 5'-phosphate + H2O <=> Xanthosine + Orthophosphate (R02719, EC 3.1.3.5). Catalysed by 5'-nucleotidase: JM49_09595; 5'/3'-nucleotidase: JM49_24285.
  Xanthosine <=> Xanthine. Xanthosine + Orthophosphate <=> Xanthine + alpha-D-Ribose 1-phosphate (R02297, EC 2.4.2.1). Catalysed by purine/pyrimidine-nucleoside phosphorylase: JM49_09910.
  ATP => AMP. ATP + H2O <=> AMP + Diphosphate (R00087, EC 3.6.1.9). Catalysed by nucleoside triphosphate diphosphatase: JM49_08630.
  GTP => GMP. GTP + H2O <=> GMP + Diphosphate (R00426, EC 3.6.1.9). Catalysed by nucleoside triphosphate diphosphatase: JM49_08630.
  UTP => UMP. UTP + H2O <=> UMP + Diphosphate (R00662, EC 3.6.1.9, 3.6.1.-). Catalysed by nucleoside triphosphate diphosphatase: JM49_08630; nucleoside triphosphate pyrophosphatase: JM49_25785.
  CTP => CMP. CTP + H2O <=> CMP + Diphosphate (R00515, EC 3.6.1.9, 3.6.1.-). Catalysed by nucleoside triphosphate diphosphatase: JM49_08630; nucleoside triphosphate pyrophosphatase: JM49_25785.
  XTP => Xanthosine 5'-phosphate. XTP + H2O <=> Xanthosine 5'-phosphate + Diphosphate (R02720, EC 3.6.1.66). Catalysed by XTP/dITP diphosphohydrolase: JM49_02105.
  dIDP <=> dITP. ATP + dIDP <=> ADP + dITP (R03530, EC 2.7.4.6). Catalysed by nucleoside-diphosphate kinase: JM49_06470.
  dITP => 2'-Deoxyinosine 5'-phosphate. dITP + H2O <=> 2'-Deoxyinosine 5'-phosphate + Diphosphate (R03531, EC 3.6.1.66). Catalysed by XTP/dITP diphosphohydrolase: JM49_02105.
  2'-Deoxyinosine 5'-phosphate => Deoxyinosine. 2'-Deoxyinosine 5'-phosphate + H2O <=> Deoxyinosine + Orthophosphate (R12958, EC 3.1.3.5). Catalysed by 5'-nucleotidase: JM49_09595; 5'/3'-nucleotidase: JM49_24285.
  IDP <=> ITP. ATP + IDP <=> ADP + ITP (R00722, EC 2.7.4.6). Catalysed by nucleoside-diphosphate kinase: JM49_06470.
  dAMP <=> dADP. ATP + dAMP <=> ADP + dADP (R01547, EC 2.7.4.3). Catalysed by adenylate kinase: JM49_24575.
  dAMP => Deoxyadenosine. dAMP + H2O <=> Deoxyadenosine + Orthophosphate (R02088, EC 3.1.3.5). Catalysed by 5'-nucleotidase: JM49_09595; 5'/3'-nucleotidase: JM49_24285.

Name of this pathway: Nucleotide metabolism - Pseudomonas chlororaphis subsp. aurantiaca
KEGG pathway pcp01232
Class: Pathway map

Modules complete in this genome
  Adenine ribonucleotide biosynthesis, IMP => ADP,ATP (M00049)
  Guanine ribonucleotide biosynthesis, IMP => GDP,GTP (M00050)
  Pyrimidine ribonucleotide biosynthesis, UMP => UDP/UTP,CDP/CTP (M00052)
  Deoxyribonucleotide biosynthesis, ADP/GDP/CDP/UDP => dATP/dGTP/dCTP/dUTP (M00053)
  Pyrimidine deoxyribonucleotide biosynthesis, UDP => dTTP (M00938)
  Guanine ribonucleotide degradation, GMP => Urate (M00959)
  Adenine ribonucleotide degradation, AMP => Urate (M00958)
